2,5-xylenol and 3,5-xylenol degradation in an organism or community that the file does not name
Subsystem of C_symbiosum (DriesClose/Validation-PaRMMoSaHN), a genome-scale metabolic model of an organism or community that the file does not name. It holds 4 reactions and 5 genes.

- H+ + NADH + Cyclohexanone ⇌ NAD + Hexalin in the cytosol. cyclohexanol:NAD+ oxidoreductase (EC 1.1.1.245), encoded by NOEMGP_14435.
- NAD + 2-phenylethanol ⇌ H+ + NADH + alpha-Tolualdehyde in the cytosol. Phenylethylalcohol:NAD+ oxidoreductase (EC 1.1.1.1), encoded by NOEMGP_11310 or NOEMGP_12930.
- D-Citramalate ⇌ H2O + Citraconate in the cytosol. (R)-2-Methylmalate hydro-lyase (EC 4.2.1.35), encoded by NOEMGP_05675 and NOEMGP_05680.
- NAD + Tyrosol ⇌ H+ + NADH + 4-Hydroxyphenylacetaldehyde in the cytosol. 4-Hydroxyphenylethanol:NAD+ oxidoreductase (EC 1.1.1.1), encoded by NOEMGP_11310 or NOEMGP_12930.

Genes: NOEMGP_14435, NOEMGP_11310, NOEMGP_12930, NOEMGP_05675, NOEMGP_05680